Cysteine Metabolism in Escherichia coli (genome 562.15197)
Subsystem of BiGGr 562_15197, a genome-scale metabolic model of Escherichia coli (genome 562.15197). It holds 14 reactions and 27 genes.

1. Sulfate adenyltransferase, EC 2.7.7.4
   ATP(4-) + GTP(4-) + water + sulfate -> 5'-adenylyl sulfate(2-) + GDP(3-) + hydrogenphosphate + diphosphate(3-)  (cytosol)
   Genes: JPFOGHPK_03477 and JPFOGHPK_03478

2. adenylyl-sulfate kinase, EC 2.7.1.25
   5'-adenylyl sulfate(2-) + ATP(4-) -> ADP(3-) + hydron + 3'-phosphonato-5'-adenylyl sulfate(4-)  (cytosol)
   Genes: JPFOGHPK_03479

3. sulfite reductase (NADPH2), EC 1.8.1.2
   5 hydron + 3 NADPH(4-) + sulfite -> 3 water + hydrogen sulfide + 3 NADP(3-)  (cytosol)
   Genes: JPFOGHPK_03471 and JPFOGHPK_03472

4. cysteine synthase, EC 2.5.1.47, 2.5.1.65
   O-acetyl-L-serine + hydrogen sulfide -> acetate + L-cysteine zwitterion + hydron  (cytosol)
   Genes: JPFOGHPK_03873 or JPFOGHPK_03879

5. Cysteine Desulfhydrase, EC 4.4.1.1, 4.4.1.28, 4.4.1.8
   L-cysteine zwitterion + water -> hydrogen sulfide + ammonium + pyruvate  (cytosol)
   Genes: JPFOGHPK_03094 or JPFOGHPK_02374

6. cysteine transaminase irreversible, EC 2.6.1.1, 2.6.1.3
   2-oxoglutarate(2-) + L-cysteine zwitterion -> L-glutamate(1-) + 3-mercaptopyruvate  (cytosol)
   Genes: JPFOGHPK_00751

7. 3-mercaptopyruvate sulfurtransferase, EC 2.8.1.2
   hydrogen cyanide + 3-mercaptopyruvate -> hydron + pyruvate + thiocyanate  (cytosol)
   Genes: JPFOGHPK_03738

8. L-cysteine sulfinic acid desulfurase, EC 4.1.1.12, 4.4.1.1
   3-sulfinato-L-alaninate(2-) + 2 hydron -> L-alanine + sulfur dioxide  (cytosol)
   Genes: JPFOGHPK_03420 or JPFOGHPK_01499

9. Phosphoadenylyl-sulfate reductase (thioredoxin)
   Reduced thioredoxin + 3'-phosphonato-5'-adenylyl sulfate(4-) -> Oxidized thioredoxin + 2 hydron + adenosine 3',5'-bismonophosphate(4-) + sulfite  (cytosol)
   Genes: (JPFOGHPK_03627 and JPFOGHPK_03473) or (JPFOGHPK_02306 and JPFOGHPK_03473)

10. 3',5'-bisphosphate nucleotidase, EC 3.1.3.7, 3.1.3.97
   water + adenosine 3',5'-bismonophosphate(4-) -> adenosine 5'-monophosphate(2-) + hydrogenphosphate  (cytosol)
   Genes: JPFOGHPK_04593

11. Phosphoadenylyl-sulfate reductase (glutaredoxin)
   Glutaredoxin (reduced) + 3'-phosphonato-5'-adenylyl sulfate(4-) -> Glutaredoxin (oxidized) + 2 hydron + adenosine 3',5'-bismonophosphate(4-) + sulfite  (cytosol)
   Genes: (JPFOGHPK_02477 and JPFOGHPK_03473) or (JPFOGHPK_00569 and JPFOGHPK_03473) or (JPFOGHPK_00865 and JPFOGHPK_03473) or (JPFOGHPK_01472 and JPFOGHPK_03473)

12. serine O-acetyltransferase, EC 2.3.1.30
   acetyl-CoA(4-) + L-serine <-> O-acetyl-L-serine + coenzyme A(4-)  (cytosol)
   Genes: JPFOGHPK_02480

13. alanyl aminopeptidase (cys-gly), EC 3.4.11.1, 3.4.11.2, 3.4.11.23
   L-cysteinylglycine zwitterion + water -> L-cysteine zwitterion + glycine  (cytosol)
   Genes: JPFOGHPK_00755 or JPFOGHPK_04634 or JPFOGHPK_03736 or JPFOGHPK_05114

14. D-cysteine desulfhydrase, EC 4.4.1.15
   D-cysteine zwitterion + water -> hydrogen sulfide + ammonium + pyruvate  (cytosol)
   Genes: JPFOGHPK_01786